One subsystem of E_coli_K12_iJO1366 (ankueken/SCC), a genome-scale metabolic model of Escherichia coli str. K-12 substr. MG1655: 219 reactions and 179 genes (part 2 of 2).

107. protoporphyrinogen oxidase (aerobic), EC 1.3.3.4
   1.5 O2 + Protoporphyrinogen IX -> 3 H2O + Protoporphyrin  (cytosol)
   Genes: hemG

108. protoporphyrinogen oxidase (anaerobic), EC 1.3.3.4
   3 Fumarate + Protoporphyrinogen IX -> Protoporphyrin + 3 Succinate  (cytosol)
   Genes: hemG

109. Oxygen Independent coproporphyrinogen-III oxidase, EC 1.3.98.3, 1.3.99.22
   2 S-Adenosyl-L-methionine + Coproporphyrinogen III -> 2 CO2 + 2 5'-Deoxyadenosine + 2 L-Methionine + Protoporphyrinogen IX  (cytosol)
   Genes: hemN

110. O-Phospho-4-hydroxy-L-threonine:2-oxoglutarate aminotransferase, EC 2.6.1.52
   L-Glutamate + 2-Oxo-3-hydroxy-4-phosphobutanoate <-> 2-Oxoglutarate + O-Phospho-4-hydroxy-L-threonine  (cytosol)
   Genes: serC

111. 2-succinyl-5-enolpyruvyl-6-hydroxy-3-cyclohexene-1-carboxylate synthase, EC 2.2.1.9
   2-Oxoglutarate + H+ + Isochorismate -> 2-succinyl-5-enolpyruvyl-6-hydroxy-3-cyclohexene-1-carboxylate + CO2  (cytosol)
   Genes: menD

112. 2-succinyl-6-hydroxy-2,4-cyclohexadiene 1-carboxylate synthase, EC 4.2.99.20
   2-succinyl-5-enolpyruvyl-6-hydroxy-3-cyclohexene-1-carboxylate -> 2-Succinyl-6-hydroxy-2,4-cyclohexadiene-1-carboxylate + Pyruvate  (cytosol)
   Genes: menH

113. O-succinylbenzoate-CoA synthase, EC 4.2.1.113
   2-Succinyl-6-hydroxy-2,4-cyclohexadiene-1-carboxylate -> H2O + o-Succinylbenzoate  (cytosol)
   Genes: menC

114. o-succinylbenzoate-CoA ligase, EC 6.2.1.26
   ATP + Coenzyme A + o-Succinylbenzoate -> AMP + Diphosphate + O-Succinylbenzoyl-CoA  (cytosol)
   Genes: menE

115. 1,4-dihydroxy-2-napthoyl-CoA synthase
   H+ + O-Succinylbenzoyl-CoA -> 1,4-dihydroxy-2-napthoyl-CoA + H2O  (cytosol)
   Genes: menB

116. 1,4-dihydroxy-2-napthoyl-CoA thioesterase
   1,4-dihydroxy-2-napthoyl-CoA + H2O -> Coenzyme A + 1,4-Dihydroxy-2-naphthoate + H+  (cytosol)
   Genes: ybgC

117. 4-Hydroxy-L-threonine synthase, EC 4.2.3, 4.2.3.1
   H2O + O-Phospho-4-hydroxy-L-threonine -> 4-Hydroxy-L-threonine + Phosphate  (cytosol)
   Genes: thrC

118. 4-amino-2-methyl-5-phosphomethylpyrimidine synthetase
   5-amino-1-(5-phospho-D-ribosyl)imidazole + H2O + Nicotinamide adenine dinucleotide -> 4-Amino-2-methyl-5-phosphomethylpyrimidine + 2 Formate + 3 H+ + Nicotinamide adenine dinucleotide - reduced  (cytosol)
   Genes: thiC

119. phosphomethylpyrimidine kinase, EC 2.7.4.7
   4-Amino-2-methyl-5-phosphomethylpyrimidine + ATP -> 2-Methyl-4-amino-5-hydroxymethylpyrimidine diphosphate + ADP  (cytosol)
   Genes: thiD

120. 2-Methyl-4-amino-5-hydroxymethylpyrimidine diphosphatase
   2-Methyl-4-amino-5-hydroxymethylpyrimidine diphosphate + H2O -> 4-Amino-2-methyl-5-phosphomethylpyrimidine + H+ + Phosphate  (cytosol)
   Genes: cof or nudJ

121. aspartate 1-decarboxylase, EC 4.1.1.11
   L-Aspartate + H+ -> beta-Alanine + CO2  (cytosol)
   Genes: panD

122. pantothenate synthase, EC 6.3.2.1
   beta-Alanine + ATP + (R)-Pantoate -> AMP + H+ + (R)-Pantothenate + Diphosphate  (cytosol)
   Genes: panC

123. pantothenate kinase, EC 2.7.1.33
   ATP + (R)-Pantothenate -> D-4'-Phosphopantothenate + ADP + H+  (cytosol)
   Genes: coaA

124. phosphopantothenate-cysteine ligase, EC 6.3.2.5
   D-4'-Phosphopantothenate + CTP + L-Cysteine -> N-((R)-4-Phosphopantothenoyl)-L-cysteine + CMP + H+ + Diphosphate  (cytosol)
   Genes: dfp

125. phosphopantothenoylcysteine decarboxylase, EC 4.1.1.36
   N-((R)-4-Phosphopantothenoyl)-L-cysteine + H+ -> CO2 + Pantetheine 4'-phosphate  (cytosol)
   Genes: dfp

126. pantetheine-phosphate adenylyltransferase, EC 2.7.7.3
   ATP + H+ + Pantetheine 4'-phosphate -> Dephospho-CoA + Diphosphate  (cytosol)
   Genes: coaD

127. dephospho-CoA kinase, EC 2.7.1.24
   ATP + Dephospho-CoA -> ADP + Coenzyme A + H+  (cytosol)
   Genes: coaE

128. triphosphoribosyl-dephospho-CoA synthase, EC 2.4.2.52
   ATP + Dephospho-CoA -> 2'-(5''-triphosphoribosyl)-3'-dephospho-CoA + Adenine  (cytosol)
   Genes: citG

129. L-aspartate oxidase
   L-Aspartate + Ubiquinone-8 -> H+ + Iminoaspartate + Ubiquinol-8  (cytosol)
   Genes: nadB

130. quinolinate synthase, EC 2.5.1.72
   Dihydroxyacetone phosphate + Iminoaspartate -> 2 H2O + Phosphate + Quinolinate  (cytosol)
   Genes: nadA

131. nicotinate-nucleotide diphosphorylase (carboxylating), EC 2.4.2.19
   2 H+ + 5-Phospho-alpha-D-ribose 1-diphosphate + Quinolinate -> CO2 + Nicotinate D-ribonucleotide + Diphosphate  (cytosol)
   Genes: nadC

132. Nicotinate-nucleotide dimethylbenzimidazole phosphoribosyltransferase, EC 2.4.2.21
   5,6-Dimethylbenzimidazole + Nicotinate D-ribonucleotide -> N1-(5-Phospho-alpha-D-ribosyl)-5,6-dimethylbenzimidazole + H+ + Nicotinate  (cytosol)
   Genes: cobT

133. alpha-ribazole 5-phosphate phosphatase, EC 3.1.3.73
   N1-(5-Phospho-alpha-D-ribosyl)-5,6-dimethylbenzimidazole + H2O -> Phosphate + N1-(alpha-D-ribosyl)-5,6-dimethylbenzimidazole  (cytosol)
   Genes: cobC

134. Adenosylcobalamin 5'-phosphate synthase, EC 2.7.8.26
   Adenosine-GDP-cobinamide + N1-(alpha-D-ribosyl)-5,6-dimethylbenzimidazole -> Adenosylcobalamin + GMP + H+  (cytosol)
   Genes: cobS

135. cob(I)alamin adenosyltransferase, EC 2.5.1.17
   ATP + Cob(I)alamin + H+ <-> Adenosylcobalamin + Inorganic triphosphate  (cytosol)
   Genes: btuR

136. Cobinamide adenyltransferase, EC 2.5.1.17
   ATP + Cobinamide + H+ <-> Adenosyl cobinamide + Inorganic triphosphate  (cytosol)
   Genes: btuR

137. Adenosyl cobinamide kinase, EC 2.7.1.156
   Adenosyl cobinamide + ATP -> Adenosyl cobinamide phosphate + ADP + H+  (cytosol)
   Genes: cobU

138. Adenosyl cobinamide phosphate guanyltransferase, EC 2.7.7.62
   Adenosyl cobinamide phosphate + GTP + H+ -> Adenosine-GDP-cobinamide + Diphosphate  (cytosol)
   Genes: cobU

139. nicotinic acid mononucleotide pyrophosphorylase, EC 2.4.2.11
   ATP + H2O + Nicotinate + 5-Phospho-alpha-D-ribose 1-diphosphate -> ADP + Nicotinate D-ribonucleotide + Phosphate + Diphosphate  (cytosol)
   Genes: pncB

140. L-aspartate oxidase
   L-Aspartate + Menaquinone 8 -> H+ + Iminoaspartate + Menaquinol 8  (cytosol)
   Genes: nadB

141. L-aspartate oxidase, EC 1.5.99
   L-Aspartate + Fumarate -> H+ + Iminoaspartate + Succinate  (cytosol)
   Genes: nadB

142. L-aspartate oxidase, EC 1.4.3.16
   L-Aspartate + O2 -> H+ + Hydrogen peroxide + Iminoaspartate  (cytosol)
   Genes: nadB

143. Biotin sulfoxide reductase
   d-biotin d-sulfoxide + H+ + Nicotinamide adenine dinucleotide - reduced -> Biotin + H2O + Nicotinamide adenine dinucleotide  (cytosol)
   Genes: bisC

144. Biotin sulfoxide reductase, EC 1.-.-.-
   d-biotin d-sulfoxide + H+ + Nicotinamide adenine dinucleotide phosphate - reduced -> Biotin + H2O + Nicotinamide adenine dinucleotide phosphate  (cytosol)
   Genes: bisC

145. Chorismate pyruvate lyase, EC 4.1.3.40
   chorismate -> 4-Hydroxybenzoate + Pyruvate  (cytosol)
   Genes: ubiC

146. cyclic pyranopterin monophosphate synthase, EC 4.1.99.18
   GTP + H2O -> cyclic pyranopterin monophosphate + Diphosphate  (cytosol)
   Genes: moaA and moaC

147. 3,4-Dihydroxy-2-butanone-4-phosphate synthase, EC 4.1.99.12
   D-Ribulose 5-phosphate -> 3,4-dihydroxy-2-butanone 4-phosphate + Formate + H+  (cytosol)
   Genes: ribB

148. riboflavin synthase, EC 2.5.1.9
   4-(1-D-Ribitylamino)-5-aminouracil + 3,4-dihydroxy-2-butanone 4-phosphate -> 6,7-Dimethyl-8-(1-D-ribityl)lumazine + 2 H2O + Phosphate  (cytosol)
   Genes: ribC

149. riboflavin synthase, EC 2.5.1.9
   2 6,7-Dimethyl-8-(1-D-ribityl)lumazine -> 4-(1-D-Ribitylamino)-5-aminouracil + Riboflavin  (cytosol)
   Genes: ribE

150. flavin reductase, EC 1.5.1.30
   H+ + Nicotinamide adenine dinucleotide phosphate - reduced + Riboflavin -> Nicotinamide adenine dinucleotide phosphate + Reduced riboflavin  (cytosol)
   Genes: fre or (cysI and cysJ)

151. flavin reductase (NAD), EC 1.5.1.30
   H+ + Nicotinamide adenine dinucleotide - reduced + Riboflavin -> Nicotinamide adenine dinucleotide + Reduced riboflavin  (cytosol)
   Genes: fre

152. riboflavin kinase, EC 2.7.1.26
   ATP + Riboflavin -> ADP + FMN + H+  (cytosol)
   Genes: ribF

153. FMN adenylyltransferase, EC 2.7.7.2
   ATP + FMN + H+ -> Flavin adenine dinucleotide oxidized + Diphosphate  (cytosol)
   Genes: ribF

154. FMN reductase, EC 1.5.1.-, 1.5.1.36, 1.5.1.39
   FMN + H+ + Nicotinamide adenine dinucleotide - reduced -> Reduced FMN + Nicotinamide adenine dinucleotide  (cytosol)
   Genes: ssuE or fre

155. FMN reductase, EC 1.5.1.-, 1.5.1.38, 1.5.1.39
   FMN + H+ + Nicotinamide adenine dinucleotide phosphate - reduced -> Reduced FMN + Nicotinamide adenine dinucleotide phosphate  (cytosol)
   Genes: fre or ssuE or (cysI and cysJ)

156. 2,3-dihydroxybenzoylserine hydrolase
   2,3-dihydroxybenzoylserine + H2O -> 2,3-Dihydroxybenzoate + L-Serine  (cytosol)

157. 2,3-dihydro-2,3-dihydroxybenzoate dehydrogenase, EC 1.3.1.28
   2,3-Dihydro-2,3-dihydroxybenzoate + Nicotinamide adenine dinucleotide <-> 2,3-Dihydroxybenzoate + H+ + Nicotinamide adenine dinucleotide - reduced  (cytosol)
   Genes: entA

158. 2,3-dihydroxybenzoate adenylate synthase, EC 2.7.7.58
   2,3-Dihydroxybenzoate + ATP + H+ -> (2,3-Dihydroxybenzoyl)adenylate + Diphosphate  (cytosol)
   Genes: entE

159. enterochelin synthase
   3 (2,3-Dihydroxybenzoyl)adenylate + 3 L-seryl-AMP -> 6 AMP + Enterochelin + 9 H+  (cytosol)
   Genes: entD

160. (L-seryl)adenylate synthase
   ATP + H+ + L-Serine <-> Diphosphate + L-seryl-AMP  (cytosol)
   Genes: entF

161. 1-Deoxy-D-xylulose kinase, EC 2.7.1
   ATP + 1-deoxy-D-xylulose -> ADP + 1-deoxy-D-xylulose 5-phosphate + H+  (cytosol)
   Genes: xylB

162. Erythrose 4-phosphate dehydrogenase, EC 1.2.1.72
   D-Erythrose 4-phosphate + H2O + Nicotinamide adenine dinucleotide <-> 4-Phospho-D-erythronate + 2 H+ + Nicotinamide adenine dinucleotide - reduced  (cytosol)
   Genes: epd or gapA

163. Erythronate 4-phosphate (4per) dehydrogenase, EC 1.1.1.290
   4-Phospho-D-erythronate + Nicotinamide adenine dinucleotide <-> H+ + Nicotinamide adenine dinucleotide - reduced + 2-Oxo-3-hydroxy-4-phosphobutanoate  (cytosol)
   Genes: pdxB

164. FAD reductase, EC 1.5.1.36, 1.5.1.37, 1.5.1.45
   Flavin adenine dinucleotide oxidized + H+ + Nicotinamide adenine dinucleotide - reduced -> Flavin adenine dinucleotide reduced + Nicotinamide adenine dinucleotide  (cytosol)
   Genes: fre

165. FAD reductase, EC 1.5.1.30, 1.5.1.45
   Flavin adenine dinucleotide oxidized + H+ + Nicotinamide adenine dinucleotide phosphate - reduced -> Flavin adenine dinucleotide reduced + Nicotinamide adenine dinucleotide phosphate  (cytosol)
   Genes: cysI and cysJ

166. GDP diphosphokinase, EC 2.7.6.5
   ATP + GDP -> AMP + H+ + Guanosine 3',5'-bis(diphosphate)  (cytosol)
   Genes: relA or spoT

167. guanosine-3',5'-bis(diphosphate) 3'-diphosphatase, EC 3.1.7.2
   H2O + Guanosine 3',5'-bis(diphosphate) -> GDP + Diphosphate  (cytosol)
   Genes: spoT

168. glutathione hydralase (periplasmic), EC 3.4.19, 3.4.19.13
   Reduced glutathione + H2O -> Cys-Gly + L-Glutamate  (periplasm)
   Genes: ggt

169. GTP cyclohydrolase I, EC 3.5.4.16
   GTP + H2O -> 2-Amino-4-hydroxy-6-(erythro-1,2,3-trihydroxypropyl)dihydropteridine triphosphate + Formate + H+  (cytosol)
   Genes: folE

170. 6-carboxy-5,6,7,8-tetrahydropterin synthase, EC 4.1.2.50
   2-Amino-4-hydroxy-6-(erythro-1,2,3-trihydroxypropyl)dihydropteridine triphosphate + H2O -> Acetaldehyde + 6-carboxy-5,6,7,8-tetrahydropterin + H+ + Inorganic triphosphate  (cytosol)
   Genes: queD

171. 7-deaza-7-carboxyguanine synthase, EC 4.3.99.3
   6-carboxy-5,6,7,8-tetrahydropterin + H+ -> 7-deaza-7-carboxyguanine + Ammonium  (cytosol)

172. 7-cyano-7-carbaguanine synthase, EC 6.3.4.20
   ATP + 7-deaza-7-carboxyguanine + Ammonium -> ADP + H+ + H2O + Phosphate + 7-cyano-7-carbaguanine  (cytosol)
   Genes: queC

173. 7-cyano-7-deazaguanine reductase, EC 1.7.1.13
   3 H+ + 2 Nicotinamide adenine dinucleotide phosphate - reduced + 7-cyano-7-carbaguanine -> 2 Nicotinamide adenine dinucleotide phosphate + 7-aminomethyl-7-deazaguanine  (cytosol)
   Genes: queF

174. dihydroneopterin triphosphate 2'-epimerase, EC 5.1.99.
   2-Amino-4-hydroxy-6-(erythro-1,2,3-trihydroxypropyl)dihydropteridine triphosphate <-> dihydromonapterin-triphosphate  (cytosol)
   Genes: folX

175. Dihydroneopterin triphosphate pyrophosphatase, EC 3.6.1.67
   2-Amino-4-hydroxy-6-(erythro-1,2,3-trihydroxypropyl)dihydropteridine triphosphate + H2O -> Dihydroneopterin monophosphate + H+ + Diphosphate  (cytosol)
   Genes: mutT or nudB

176. Dihydroneopterin monophosphate dephosphorylase, EC 3.6.1, 3.6.1.-
   Dihydroneopterin monophosphate + H2O -> Dihydroneopterin + Phosphate  (cytosol)

177. dihydroneopterin aldolase reversible, EC 4.1.2.25
   Dihydroneopterin <-> 6-hydroxymethyl dihydropterin + Glycolaldehyde  (cytosol)
   Genes: folB

178. 6-hydroxymethyl-dihydropterin pyrophosphokinase, EC 2.7.6.3
   6-hydroxymethyl dihydropterin + ATP -> 6-hydroxymethyl-dihydropterin pyrophosphate + AMP + H+  (cytosol)
   Genes: folK

179. Dihydroneopterin epimerase
   Dihydroneopterin <-> Dihydromonapterin  (cytosol)
   Genes: folB

180. Dihydromonapterin reductase
   Dihydromonapterin + H+ + Nicotinamide adenine dinucleotide phosphate - reduced -> Nicotinamide adenine dinucleotide phosphate + Tetrahydromonapterin  (cytosol)
   Genes: folM

181. GTP cyclohydrolase II (25drapp), EC 3.5.4.25
   GTP + 3 H2O -> 2,5-Diamino-6-(ribosylamino)-4-(3H)-pyrimidinone 5'-phosphate + Formate + 2 H+ + Diphosphate  (cytosol)
   Genes: ribA

182. diaminohydroxyphosphoribosylaminopryrimidine deaminase (25drapp), EC 3.5.4.26
   2,5-Diamino-6-(ribosylamino)-4-(3H)-pyrimidinone 5'-phosphate + H+ + H2O -> 5-Amino-6-(5'-phosphoribosylamino)uracil + Ammonium  (cytosol)
   Genes: ribD

183. 5-amino-6-(5-phosphoribosylamino)uracil reductase, EC 1.1.1.193
   5-Amino-6-(5'-phosphoribosylamino)uracil + H+ + Nicotinamide adenine dinucleotide phosphate - reduced -> 5-Amino-6-(5'-phosphoribitylamino)uracil + Nicotinamide adenine dinucleotide phosphate  (cytosol)
   Genes: ribD

184. pyrimidine phosphatase, EC 3.1.3.-, 3.1.3.104
   5-Amino-6-(5'-phosphoribitylamino)uracil + H2O -> 4-(1-D-Ribitylamino)-5-aminouracil + Phosphate  (cytosol)

185. GTP diphosphokinase, EC 2.7.6.5
   ATP + GTP -> AMP + Guanosine 3'-diphosphate 5'-triphosphate + H+  (cytosol)
   Genes: relA

186. guanosine 3'-diphosphate 5'-triphosphate 3'-diphosphatase, EC 3.1.7.2
   Guanosine 3'-diphosphate 5'-triphosphate + H2O -> GTP + Diphosphate  (cytosol)
   Genes: spoT

187. guanosine-5'-triphosphate,3'-diphosphate diphosphatase, EC 3.6.1.40
   Guanosine 3'-diphosphate 5'-triphosphate + H2O -> H+ + Phosphate + Guanosine 3',5'-bis(diphosphate)  (cytosol)
   Genes: gpp

188. hydroxyethylthiazole kinase, EC 2.7.1.50
   4-Methyl-5-(2-hydroxyethyl)-thiazole + ATP -> 4-Methyl-5-(2-phosphoethyl)-thiazole + ADP + H+  (cytosol)
   Genes: thiM

189. hydroxymethylpyrimidine kinase (ATP), EC 2.7.1.49
   4-Amino-5-hydroxymethyl-2-methylpyrimidine + ATP -> 4-Amino-2-methyl-5-phosphomethylpyrimidine + ADP + H+  (cytosol)
   Genes: thiD or pdxK

190. isochorismate synthase, EC 5.4.99.6
   chorismate <-> Isochorismate  (cytosol)
   Genes: menF

191. isochorismatase, EC 3.3.2.1
   H2O + Isochorismate -> 2,3-Dihydro-2,3-dihydroxybenzoate + Pyruvate  (cytosol)
   Genes: entB

192. Isochorismate Synthase
   chorismate -> Isochorismate  (cytosol)
   Genes: entC

193. Lipoate-ATP adenylate transferase, EC 2.7.7.63, 6.3.1.20
   ATP + Lipoate -> lipoyl-AMP + Diphosphate  (cytosol)
   Genes: lplA

194. Lipoyl-adenylate protein ligase
   lipoyl-AMP -> AMP + lipoate (protein bound)  (cytosol)
   Genes: lplA

195. Lipoyl(octanoyl) transferase
   H+ + Octanoyl-ACP (n-C8:0ACP) -> acyl carrier protein + octanoate (protein bound)  (cytosol)
   Genes: lipB

196. Malonyl-CoA methyltransferase
   S-Adenosyl-L-methionine + Malonyl-CoA -> S-Adenosyl-L-homocysteine + malonyl-CoA methyl ester  (cytosol)
   Genes: bioC

197. 3-Oxo-glutaryl-[ACP] methyl ester synthase
   H+ + Malonyl-[acyl-carrier protein] + malonyl-CoA methyl ester -> CO2 + Coenzyme A + 3-Oxo-glutaryl-[acyl-carrier protein] methyl ester  (cytosol)
   Genes: fabH

198. 3-Oxo-glutaryl-[ACP] methyl ester reductase, EC 1.1.1.100
   H+ + Nicotinamide adenine dinucleotide phosphate - reduced + 3-Oxo-glutaryl-[acyl-carrier protein] methyl ester -> 3-Hydroxyglutaryl-[acyl-carrier protein] methyl ester + Nicotinamide adenine dinucleotide phosphate  (cytosol)
   Genes: fabG

199. 3-Oxo-glutaryl-[ACP] methyl ester dehydratase, EC 4.2.1.59
   3-Hydroxyglutaryl-[acyl-carrier protein] methyl ester -> Enoylglutaryl-[acyl-carrier protein] methyl ester + H2O  (cytosol)
   Genes: fabZ

200. Enoylglutaryl-[ACP] methyl ester reductase, EC 1.3.1.10
   Enoylglutaryl-[acyl-carrier protein] methyl ester + H+ + Nicotinamide adenine dinucleotide phosphate - reduced -> Glutaryl-[acyl-carrier protein] methyl ester + Nicotinamide adenine dinucleotide phosphate  (cytosol)
   Genes: fabI

201. 3-Oxo-pimeloyl-[ACP] methyl ester synthase, EC 2.3.1.41
   Glutaryl-[acyl-carrier protein] methyl ester + H+ + Malonyl-[acyl-carrier protein] -> acyl carrier protein + CO2 + 3-Oxo-pimeloyl-[acyl-carrier protein] methyl ester  (cytosol)
   Genes: fabB

202. 3-Oxo-pimeloyl-[ACP] methyl ester reductase, EC 1.1.1.100
   H+ + Nicotinamide adenine dinucleotide phosphate - reduced + 3-Oxo-pimeloyl-[acyl-carrier protein] methyl ester -> 3-Hydroxypimeloyl-[acyl-carrier protein] methyl ester + Nicotinamide adenine dinucleotide phosphate  (cytosol)
   Genes: fabG

203. 3-Oxo-pimeloyl-[ACP] methyl ester dehydratase, EC 4.2.1.59
   3-Hydroxypimeloyl-[acyl-carrier protein] methyl ester -> Enoylpimeloyl-[acyl-carrier protein] methyl ester + H2O  (cytosol)
   Genes: fabZ

204. Enoylpimeloyl-[ACP] methyl ester reductase, EC 1.3.1.10
   Enoylpimeloyl-[acyl-carrier protein] methyl ester + H+ + Nicotinamide adenine dinucleotide phosphate - reduced -> Nicotinamide adenine dinucleotide phosphate + Pimeloyl-[acyl-carrier protein] methyl ester  (cytosol)
   Genes: fabI

205. Pimeloyl-[ACP] methyl ester esterase, EC 3.1.1.85
   H2O + Pimeloyl-[acyl-carrier protein] methyl ester -> Methanol + Pimeloyl-[acyl-carrier protein]  (cytosol)
   Genes: bioH

206. 3-methyl-2-oxobutanoate hydroxymethyltransferase, EC 2.1.2.11
   3-Methyl-2-oxobutanoate + H2O + 5,10-Methylenetetrahydrofolate -> 2-Dehydropantoate + 5,6,7,8-Tetrahydrofolate  (cytosol)
   Genes: panB

207. 2-dehydropantoate 2-reductase, EC 1.1.1.169
   2-Dehydropantoate + H+ + Nicotinamide adenine dinucleotide phosphate - reduced -> Nicotinamide adenine dinucleotide phosphate + (R)-Pantoate  (cytosol)
   Genes: panE or ilvC

208. NAD diphosphatase, EC 3.6.1.22
   H2O + Nicotinamide adenine dinucleotide -> AMP + 2 H+ + NMN  (cytosol)
   Genes: nudC or ligA

209. nicotinamide-nucleotide adenylyltransferase, EC 2.7.7.1
   ATP + H+ + NMN -> Nicotinamide adenine dinucleotide + Diphosphate  (cytosol)
   Genes: nadR or nadD

210. nicotinamide-nucleotide amidase, EC 3.5.1.42
   H2O + NMN -> Ammonium + Nicotinate D-ribonucleotide  (cytosol)

211. NMN nucleosidase, EC 3.2.2.14
   H2O + NMN -> H+ + Nicotinamide + alpha-D-Ribose 5-phosphate  (cytosol)

212. nicotinamidase, EC 3.5.1.19
   H2O + Nicotinamide -> Nicotinate + Ammonium  (cytosol)
   Genes: pncA

213. NAD kinase, EC 2.7.1.23
   ATP + Nicotinamide adenine dinucleotide -> ADP + H+ + Nicotinamide adenine dinucleotide phosphate  (cytosol)
   Genes: nadK

214. NAD nucleosidase, EC 3.2.2.5
   H2O + Nicotinamide adenine dinucleotide -> ADPribose + H+ + Nicotinamide  (cytosol)

215. NADP phosphatase, EC 3.1.3.-, 3.1.3.1, 3.1.3.2
   H2O + Nicotinamide adenine dinucleotide phosphate -> Nicotinamide adenine dinucleotide + Phosphate  (cytosol)

216. NAD synthase (nh3), EC 6.3.1.5
   ATP + Deamino-NAD+ + Ammonium -> AMP + H+ + Nicotinamide adenine dinucleotide + Diphosphate  (cytosol)
   Genes: nadE

217. Octanoate non-lipoylated apo domain ligase
   ATP + H+ + octanoate (n-C8:0) -> AMP + octanoate (protein bound) + Diphosphate  (cytosol)
   Genes: lplA

218. thiamine kinase, EC 2.7.1.89
   ATP + Thiamin -> ADP + H+ + Thiamin monophosphate  (cytosol)
   Genes: thiK

219. tyrosine lyase, EC 4.1.99.19
   S-Adenosyl-L-methionine + Nicotinamide adenine dinucleotide phosphate - reduced + L-Tyrosine -> p-Cresol + 5'-Deoxyadenosine + dehydroglycine + H+ + L-Methionine + Nicotinamide adenine dinucleotide phosphate  (cytosol)
   Genes: thiG

Subsystem: Cofactor and Prosthetic Group Biosynthesis